One subsystem of SRR9221893.asm1 (Gibbons-Lab/2021_microbiome_course_data), a genome-scale metabolic model of an organism or community that the file does not name: 15 reactions and 15 genes.
The model file names no subsystems; reactions are grouped by the subsystem or pathway that their identifiers have in BiGG, VMH, KEGG or MetaCyc, so a group may be only a fragment of its pathway.

- 3-Sulfino-L-alanine + 2-Oxoglutarate + H+ <=> 3-Sulfinopyruvate + L-Glutamate in the cytosol. 3-sulfino-alanine transaminase (irreversible) (EC 2.6.1.1), encoded by k79_16_20. MetaNetX MNXR94980.
- Cys Gly + H2O => L-Cysteine + Glycine in the cytosol. Alanyl aminopeptidase (cys-gly) (EC 3.4.11.1, 3.4.11.2, 3.4.11.23, 3.4.13.-, 3.4.13.18), encoded by k79_54_37 or k79_60_52 or k79_68_34 or k79_83_46 or (k79_83_46 and k79_91_32 and k79_92_57). Rhea 28783, 28784; KEGG R00899; MetaNetX MNXR95828.
- L-Cysteine + H2O => Hydrogen sulfide + Ammonium + Pyruvate in the cytosol. Cysteine Desulfhydrase (EC 4.4.1.1, 4.4.1.28, 4.4.1.8), encoded by k79_64_50. Rhea 24931, 24932; KEGG R00782; MetaNetX MNXR96994.
- O-Acetyl-L-serine + Hydrogen sulfide => Acetate + L-Cysteine + H+ in the cytosol. Cysteine synthase (EC 2.5.1.47, 2.5.1.65), encoded by k79_68_131. Rhea 14829, 14830; KEGG R00897; MetaNetX MNXR97007.
- L-Cysteine <=> L-Alanine + Sulfur in the cytosol. Cysteine desulfurase, encoded by k79_68_34. MetaNetX MNXR138195.
- 2-Oxoglutarate + L-Cysteine => L-Glutamate + Mercaptopyruvate in the cytosol. Cysteine transaminase (EC 2.6.1.1, 2.6.1.3), encoded by k79_16_20 or k79_64_50. Rhea 17441, 17442; KEGG R00895, R00896; MetaNetX MNXR96990.
- O-Acetyl-L-serine + Hydrogen sulfide => Acetate + L-Cysteine + H+ in the cytosol. Cysteine synthase (EC 2.5.1.47, 2.5.1.65), encoded by k79_68_131. Rhea 14829, 14830; KEGG R00897; MetaNetX MNXR97007.
- 3-Sulfino-L-alanine + 2-Oxoglutarate + H+ => 3-Sulfinopyruvate + L-Glutamate in the cytosol. ASPA2, encoded by k79_64_50.
- 3'-Phosphoadenylyl sulfate + Reduced thioredoxin => 2 H+ + Adenosine 3',5'-bisphosphate + Sulfite + Oxidized thioredoxin in the cytosol. Phosphoadenylyl-sulfate reductase (thioredoxin) (EC 1.8.4.8), encoded by k79_103_9 or k79_92_166. KEGG R02021; MetaNetX MNXR102376.
- H2O + Adenosine 3',5'-bisphosphate => AMP + Phosphate in the cytosol. 3',5'-bisphosphate nucleotidase (EC 3.1.3.7, 3.1.3.97), encoded by k79_100_48. Rhea 10040, 10041; KEGG R00188; MetaNetX MNXR96321.
- 5 H+ + 3 NADPH + Sulfite => 3 H2O + Hydrogen sulfide + 3 NADP+ in the cytosol. Sulfite reductase (NADPH2) (EC 1.8.1.2), encoded by k79_21_87 and k79_62_68. Rhea 13801, 13802; KEGG R00858; MetaNetX MNXR104650.
- Acetyl-CoA + L-Serine <=> O-Acetyl-L-serine + CoA in the cytosol. Serine O-acetyltransferase (EC 2.3.1.30), encoded by k79_2_3. Rhea 24560, 24561; KEGG R00586; MetaNetX MNXR104275.
- O-Acetyl-L-serine + Reduced thioredoxin + Thiosulfate => Acetate + L-Cysteine + H+ + Sulfite + Oxidized thioredoxin in the cytosol. Cysteine synthase  Thiosulfate (EC 2.5.1.47, 2.5.1.49, 4.2.99.8), encoded by k79_68_131. KEGG R04859; MetaNetX MNXR95636.
- O-Acetyl-L-serine + Thiosulfate => Acetate + S-Sulfo-L-cysteine in the cytosol. O-acetyl-L-serine sulfhydrylase (EC 2.5.1.47), encoded by k79_68_131. Rhea 30891, 30892; KEGG R03132; MetaNetX MNXR95415.
- 2 Reduced glutathione + S-Sulfo-L-cysteine => L-Cysteine + Oxidized glutathione + H+ + Sulfite in the cytosol. S-sulfo-L-cysteine sulfite lyase, no gene assigned. MetaNetX MNXR104299.

Subsystem: Cysteine Metabolism